Glycine and Serine Metabolism in Escherichia coli (genome 562.63863)
Subsystem of BiGGr 562_63863, a genome-scale metabolic model of Escherichia coli (genome 562.63863). It holds 18 reactions and 20 genes.
The model file names no subsystems; reactions are grouped by the subsystem or pathway that their identifiers have in BiGG, VMH, KEGG or MetaCyc, so a group may be only a fragment of its pathway.

reaction | equation | compartment | EC | gene rule | PMID
THRD: L-threonine dehydrogenase | NAD(1-) + L-threonine zwitterion -> L-2-amino-3-oxobutanoic acid + hydron + NADH(2-) | cytosol | 1.1.1.103 | AMNPINJH_00170 or AMNPINJH_00199 | -
GLYAT: glycine C-acetyltransferase | acetyl-CoA(4-) + glycine <-> L-2-amino-3-oxobutanoic acid + coenzyme A(4-) | cytosol | 2.3.1.29, 2.3.1.37 | AMNPINJH_00835 | -
AHGDx: (S)-alpha-hydroxyglutarate dehydrogenase | (S)-2-hydroxyglutarate(2-) + NAD(1-) <-> 2-oxoglutarate(2-) + hydron + NADH(2-) | cytosol | 1.1.1.272, 1.1.1.399, 1.1.1. | AMNPINJH_00924 | -
ARHGDx: (R)-alpha-hydroxyglutarate dehydrogenase | NAD(1-) + (R)-2-hydroxyglutarate(2-) <-> 2-oxoglutarate(2-) + hydron + NADH(2-) | cytosol | - | AMNPINJH_00924 | -
LSERDHr: L-serine dehydrogenase | NADP(3-) + L-serine <-> L-3-oxoalanine zwitterion + hydron + NADPH(4-) | cytosol | 1.1.1.276 | AMNPINJH_02357 | -
DSERDHr: D-serine dehydrogenase | NADP(3-) + D-serine <-> L-3-oxoalanine zwitterion + hydron + NADPH(4-) | cytosol | - | AMNPINJH_02357 | -
GLYCK2: glycerate kinase | ATP(4-) + D-glycerate -> 2-phosphonato-D-glycerate(3-) + ADP(3-) + hydron | cytosol | 2.7.1.165, 2.7.1.31 | AMNPINJH_00688 | -
PSP_Lpp: phospho-L-serine phosphatase (periplasmic) | H2O + O-phosphonato-L-serine(2-) -> phosphate + L-serine | periplasm | 3.1.3.3 | AMNPINJH_04306 or AMNPINJH_03598 | -
SARCOX: sarcosine oxidase | H2O + dioxygen + sarcosine -> formaldehyde + glycine + hydrogen peroxide | cytosol | 1.5.3.1 | AMNPINJH_02833 | -
GHMT2r: glycine hydroxymethyltransferase, reversible | L-serine + (6S)-5,6,7,8-tetrahydrofolate(2-) <-> glycine + H2O + (6R)-5,10-methylenetetrahydrofolate(2-) | cytosol | 2.1.2.1 | AMNPINJH_01269 | -
4HTHRA: 4-hydroxy-L-threonine aldolase | 4-hydroxy-L-threonine <-> (Z)-1,2-ethenediol + glycine | cytosol | - | AMNPINJH_03029 | -
MTRPOX: N-methyltryptophan oxidase | 3-(1H-indol-3-yl)-2-(methylamino)propanoic acid + H2O + dioxygen -> formaldehyde + hydrogen peroxide + L-tryptophan zwitterion | cytosol | 1.5.3.2 | AMNPINJH_02833 | -
PGCD: phosphoglycerate dehydrogenase | 3-phosphonato-D-glycerate(3-) + NAD(1-) -> 3-phosphonatooxypyruvate(3-) + hydron + NADH(2-) | cytosol | 1.1.1.95 | AMNPINJH_00924 | -
PSERT: phosphoserine transaminase | 3-phosphonatooxypyruvate(3-) + L-glutamate(1-) -> 2-oxoglutarate(2-) + O-phosphonato-L-serine(2-) | cytosol | 2.6.1.52 | AMNPINJH_02990 | -
PSP_L: phosphoserine phosphatase (L-serine) | H2O + O-phosphonato-L-serine(2-) -> phosphate + L-serine | cytosol | 3.1.3.3 | AMNPINJH_03971 | -
SERD_L: L-serine deaminase | L-serine -> ammonium + pyruvate | cytosol | 4.3.1.15, 4.3.1.17, 4.3.1.19 | AMNPINJH_00699 or AMNPINJH_02060 or AMNPINJH_01058 or AMNPINJH_00077 or AMNPINJH_00694 | -
SERD_D: D-serine deaminase | D-serine -> ammonium + pyruvate | cytosol | 4.3.1.18 | AMNPINJH_01458 | -
SHGO: S-2-hydroxyglutarate oxidase | (S)-2-hydroxyglutarate(2-) + dioxygen -> 2-oxoglutarate(2-) + hydrogen peroxide | cytosol | - | GAP | -